Cardiolipin Biosynthesis CL(i-12:0/i-18:0/i-15:0/i-14:0) (SMP0053171, PW054079)

Organism: Homo sapiens
Category: Disease

Summary:
Cardiolipin (CL) is an important component of the inner mitochondrial membrane where it constitutes about 20% of the total lipid composition. It is essential for the optimal function of numerous enzymes that are involved in mitochondrial energy metabolism. (Wikipedia) Cardiolipin biosynthesis occurs mainly in the mitochondria, but there also exists an alternative synthesis route for CDP-diacylglycerol that takes place in the endoplasmic reticulum. This second route may supplement this pathway. All membrane-localized enzymes are coloured dark green in the image. First, dihydroxyacetone phosphate (or glycerone phosphate) from glycolysis is used by the cytosolic enzyme glycerol-3-phosphate dehydrogenase [NAD(+)] to synthesize sn-glycerol 3-phosphate. Second, the mitochondrial outer membrane enzyme glycerol-3-phosphate acyltransferase esterifies an acyl-group to the sn-1 position of sn-glycerol 3-phosphate to form 1-acyl-sn-glycerol 3-phosphate (lysophosphatidic acid or LPA). Third, the enzyme 1-acyl-sn-glycerol-3-phosphate acyltransferase converts LPA into phosphatidic acid (PA or 1,2-diacyl-sn-glycerol 3-phosphate) by esterifying an acyl-group to the sn-2 position of the glycerol backbone. PA is then transferred to the inner mitochondrial membrane to continue cardiolipin synthesis. Fourth, magnesium-dependent phosphatidate cytidylyltransferase catalyzes the conversion of PA into CDP-diacylglycerol. Fifth, CDP-diacylglycerol--glycerol-3-phosphate 3-phosphatidyltransferase synthesizes phosphatidylglycerophosphate (PGP). Sixth, phosphatidylglycerophosphatase and protein-tyrosine phosphatase dephosphorylates PGP to form phosphatidylglycerol (PG). Last, cardiolipin synthase catalyzes the synthesis of cardiolipin by transferring a phosphatidyl group from a second CDP-diacylglycerol to PG. It requires a divalent metal cation cofactor. Newly synthesized cardiolipins undergo remodeling, a process carried out by the enzyme tafazzin. A mutated tafazzin gene disrupts this post-synthetic remodeling and causes Barth syndrome (BTHS), an X-linked human disease (PMID: 16973164). BTHS patients seem to lack acyl specificity and consequently, many potential cardiolipin species can exist (PMID: 16226238).

Proteins:
Phosphatidate cytidylyltransferase 2 (CDS2, O95674); Cardiolipin synthase (CRLS1, Q9UJA2); CDP-diacylglycerol--glycerol-3-phosphate 3-phosphatidyltransferase, mitochondrial (PGS1, Q32NB8); Glycerol-3-phosphate acyltransferase 1, mitochondrial (GPAM, Q9HCL2); Glycerol-3-phosphate dehydrogenase [NAD(+)], cytoplasmic (GPD1, P21695); Phosphatidylglycerophosphatase and protein-tyrosine phosphatase 1 (PTPMT1, Q8WUK0); 1-acyl-sn-glycerol-3-phosphate acyltransferase epsilon (AGPAT5, Q9NUQ2)

Metabolites:
CDP-DG(i-12:0/i-18:0); CDP-DG(i-15:0/i-14:0); CL(i-12:0/i-18:0/i-15:0/i-14:0); Coenzyme A; Cytidine monophosphate; Cytidine triphosphate; Dihydroxyacetone phosphate; Glycerol 3-phosphate; Hydrogen Ion; Isododecanoyl-CoA; Isooctadecanoyl-CoA; LPA(i-12:0/0:0); NAD; NADH; PA(i-12:0/i-18:0); PG(i-12:0/i-18:0); PGP(i-12:0/i-18:0); Phosphate; Pyrophosphate; Water

Reactions:
1. NADH + Dihydroxyacetone phosphate + Hydrogen Ion => NAD + Glycerol 3-phosphate; catalysed by Glycerol-3-phosphate dehydrogenase [NAD(+)], cytoplasmic (GPD1)
2. Isododecanoyl-CoA + Glycerol 3-phosphate => Coenzyme A + LPA(i-12:0/0:0); catalysed by Glycerol-3-phosphate acyltransferase 1, mitochondrial (GPAM)
3. LPA(i-12:0/0:0) + Isooctadecanoyl-CoA => Coenzyme A + PA(i-12:0/i-18:0); catalysed by 1-acyl-sn-glycerol-3-phosphate acyltransferase epsilon (AGPAT5)
4. Cytidine triphosphate + PA(i-12:0/i-18:0) => CDP-DG(i-12:0/i-18:0) + Pyrophosphate; catalysed by Phosphatidate cytidylyltransferase 2 (CDS2); EC 2.7.7.41
5. CDP-DG(i-12:0/i-18:0) + Glycerol 3-phosphate => Cytidine monophosphate + PGP(i-12:0/i-18:0); catalysed by CDP-diacylglycerol--glycerol-3-phosphate 3-phosphatidyltransferase, mitochondrial (PGS1); EC 2.7.8.5
6. Water + PGP(i-12:0/i-18:0) => PG(i-12:0/i-18:0) + Phosphate; catalysed by Phosphatidylglycerophosphatase and protein-tyrosine phosphatase 1 (PTPMT1)
7. CDP-DG(i-15:0/i-14:0) + PG(i-12:0/i-18:0) => Cytidine monophosphate + CL(i-12:0/i-18:0/i-15:0/i-14:0); catalysed by Cardiolipin synthase (CRLS1)

Linked pathways:
Glycolysis via Dihydroxyacetone phosphate

References:
PMID 16678169, PMID 21173190, PMID 22409430, PMID 18238778, PMID 16460752, PMID 24549054, PMID 7772607, PMID 14702039, PMID 17974005